AGORA2 Escherichia coli EPECa14: genome-scale metabolic model of Escherichia coli EPECa14 (version 2.01)
AGORA2 reconstructs the metabolism of human-associated microbes: drafts from KBase/ModelSEED refined with the DEMETER pipeline (Heinken et al. 2023, PMID 36658342).

The model has 3582 reactions, 3109 metabolites and 1374 genes. Metabolites by compartment: cytosol 1991, extracellular space 559, periplasm 559.

Subsystems (reactions, genes):
- Transport, periplasmatic: 1150, 0
- Exchange/demand reaction: 579, 112
- Glycerophospholipid metabolism: 205, 78
- Drug metabolism: 185, 4
- Fatty acid synthesis: 132, 11
- Nucleotide interconversion: 85, 73
- Arginine and proline metabolism: 41, 70
- Cell wall biosynthesis: 39, 37
- Reactions with no subsystem: 39, 18
- Glycolysis/gluconeogenesis: 37, 65
- Xenobiotics metabolism: 35, 40
- Phenylalanine metabolism: 33, 40
- Pyruvate metabolism: 33, 71
- Valine, leucine, and isoleucine metabolism: 32, 36
- Pentose and glucuronate interconversions: 32, 51
- Fructose and mannose metabolism: 32, 48
- Pentose phosphate pathway: 30, 38
- Lipopolysaccharide biosynthesis: 30, 26
- Folate metabolism: 29, 32
- Ubiquinone and other terpenoid-quinone biosynthesis: 28, 17
- Methionine and cysteine metabolism: 27, 35
- Starch and sucrose metabolism: 27, 35
- Citric acid cycle: 25, 37
- Flavonoid, isoflavonoid, and polyphenol metabolism: 24, 22
- Glycine, serine, alanine, and threonine metabolism: 23, 36
- Pyrimidine synthesis: 23, 22
- Fatty acid oxidation: 21, 20
- Vitamin B12 metabolism: 21, 15
- NAD metabolism: 21, 27
- Lysine metabolism: 20, 22
- Terpenoid backbone biosynthesis: 20, 16
- Tyrosine metabolism: 19, 34
- Biotin metabolism: 19, 13
- Tryptophan metabolism: 18, 26
- Peptide metabolism: 18, 10
- Purine catabolism: 17, 25
- Pyrimidine catabolism: 16, 18
- Glyoxylate and dicarboxylate metabolism: 16, 38
- Propanoate metabolism: 16, 30
- Miscellaneous: 16, 31
- Aminosugar metabolism: 16, 30
- Vitamin B2 metabolism: 16, 18
- Histidine metabolism: 16, 18
- Thiamine metabolism: 15, 22
- Galactose metabolism: 15, 17
- Vitamin B6 metabolism: 14, 18
- CoA synthesis: 13, 11
- Glutamate metabolism: 13, 18
- Sulfur metabolism: 13, 20
- Purine synthesis: 13, 14
- Glutathione metabolism: 12, 25
- Alanine and aspartate metabolism: 11, 18
- Sphingolipid metabolism: 10, 6
- Urea cycle: 9, 21
- Heme synthesis: 9, 10
- Inositol phosphate metabolism: 9, 9
- Ascorbate and aldarate metabolism: 8, 12
- Butanoate metabolism: 8, 8
- Beta-alanine metabolism: 8, 18
- Plant polysaccharide degradation: 7, 10
- Nitrogen metabolism: 7, 6
- Aminobenzoate degradation: 6, 7
- Bile acid metabolism: 6, 2
- N-glycan degradation: 6, 6
- Others: 6, 8
- Nucleotide sugar metabolism: 6, 17
- Vitamin A metabolism: 6, 11
- Methane metabolism: 5, 6
- O-glycan degradation: 5, 3
- Unassigned: 5, 6
- Nucleotide salvage pathway: 4, 6
- Phenylpropanoid biosynthesis: 4, 2
- Cholesterol metabolism: 4, 4
- Squalene and cholesterol synthesis: 4, 7
- Geraniol degradation: 4, 9
- Zeatin biosynthesis: 3, 3
- Fluorobenzoate degradation: 3, 1
- Benzoate degradation: 3, 2
- Tetrahydrobiopterin metabolism: 3, 2
- Fatty acid biosynthesis: 3, 2
- ROS detoxification: 3, 10
- Toluene degradation: 2, 3
- Atrazine degradation: 2, 2
- Oxidative phosphorylation: 2, 3
- Steroid metabolism: 2, 4
- Biosynthesis of siderophore group nonribosomal peptides: 2, 2
- Primary amine metabolism: 2, 2
- tRNA Charging: 2, 3
- Taurine and hypotaurine metabolism: 2, 7
- Histone phosphorylation: 2, 5
- Limonene and pinene degradation: 2, 3
- CoA catabolism: 2, 3
- Carbon fixation pathways in prokaryotes: 1, 4
- Glycine, serine and threonine metabolism: 1, 1
- Transport, extracellular: 1, 0
- C5-branched dibasic acid metabolism: 1, 2
- Nicotine degradation: 1, 1
- Heparan sulfate degradation: 1, 1
- Glycosphingolipid metabolism: 1, 1
- Arachidonic acid metabolism: 1, 2
- Naphthalene degradation: 1, 1
- D-Arginine and D-ornithine metabolism: 1, 2
- Cyanoamino acid metabolism: 1, 4
- Lipoate metabolism: 1, 2
- Carbon fixation in photosynthetic organisms: 1, 1
- Isoquinoline alkaloid biosynthesis: 1, 1
- Selenoamino acid metabolism: 1, 3
- Bile acid synthesis: 1, 7